GCF_000154205.1_ASM15420v1_genomic (zimmmermann-kogadeeva-group/GEMsembler): propanoyl CoA degradation I
Organism: an organism or community that the file does not name
4 reactions and 4 genes.

1. (R)-Methylmalonyl-CoA CoA-carbonylmutase (rxn00602_c0), EC 5.4.99.2
   L-methylmalonyl-CoA <-> Succinyl-CoA  (cytosol)
   Genes: NZ_DS362242.1_154691_152571 and NZ_DS362242.1_156648_154759
   KEGG R00833; MetaNetX MNXR101661

2. Propanoyl-CoA:carbon-dioxide ligase (ADP-forming) (rxn01355_c0), EC 6.4.1.3
   ATP + H2CO3 + Propionyl-CoA -> H+ + ADP + Phosphate + D-methylmalonyl-CoA  (cytosol)
   Genes: NZ_DS362241.1_124462_125934 or NZ_DS362246.1_227672_226218
   KEGG R01859; MetaNetX MNXR103100

3. Methylmalonyl-CoA epimerase (rxn01996_c0), EC 5.1.99.1
   L-methylmalonyl-CoA <-> D-methylmalonyl-CoA  (cytosol)
   KEGG R02765; MetaNetX MNXR101657

4. butanoyl-CoA:carbon-dioxide ligase (ADP-forming) (rxn14157_c0), EC 6.4.1.3
   4 H+ + ATP + H2CO3 + Butyryl-CoA -> ADP + Phosphate + Ethylmalonyl-CoA  (cytosol)
   Genes: NZ_DS362241.1_124462_125934 or NZ_DS362246.1_227672_226218
   KEGG R08924; MetaNetX MNXR112415

Genes: NZ_DS362242.1_154691_152571, NZ_DS362242.1_156648_154759, NZ_DS362241.1_124462_125934, NZ_DS362246.1_227672_226218